A KEGG organism pathway
Organism: Neisseria cinerea (Prokaryotes > Bacteria > Betaproteobacteria > Neisseria) (part 3 of 5)
Projected from a reference pathway through KEGG orthologs, so not all of it need apply to this organism.

## Reaction sequence 36
(3) Phosphatidylserine <=> Phosphatidylethanolamine. Phosphatidylserine <=> Phosphatidylethanolamine + CO2 (R02055, EC 4.1.1.65). Catalysed by phosphatidylserine decarboxylase: NCTC10294_00851.

## Reaction sequence 37
(1) Carbamoyl phosphate + L-Ornithine <=> L-Citrulline. Carbamoyl phosphate + L-Ornithine <=> Orthophosphate + L-Citrulline (R01398, EC 2.1.3.3). Catalysed by ornithine carbamoyltransferase: arcB (NCTC10294_01038).
(2) L-Citrulline + L-Aspartate <=> N-(L-Arginino)succinate. ATP + L-Citrulline + L-Aspartate <=> AMP + Diphosphate + N-(L-Arginino)succinate (R01954, EC 6.3.4.5). Catalysed by argininosuccinate synthase: argG (NCTC10294_01535).
(3) N-(L-Arginino)succinate <=> L-Arginine + Fumarate. N-(L-Arginino)succinate <=> Fumarate + L-Arginine (R01086, EC 4.3.2.1). Catalysed by argininosuccinate lyase: argH (NCTC10294_00284).

## Reaction sequence 38
(1) L-Serine <=> O-Acetyl-L-serine. L-Serine + Acetyl-CoA <=> O-Acetyl-L-serine + CoA (R00586, EC 2.3.1.30). Catalysed by serine O-acetyltransferase: cysE (NCTC10294_00216).
(2) O-Acetyl-L-serine + Hydrogen sulfide <=> L-Cysteine. O-Acetyl-L-serine + Hydrogen sulfide <=> L-Cysteine + Acetate (R00897, EC 2.5.1.47). Catalysed by cysteine synthase: cysK (NCTC10294_00403).

## Reaction sequence 39
(1) L-Glutamate <=> gamma-L-Glutamyl-L-cysteine. ATP + L-Glutamate + L-Cysteine <=> ADP + Orthophosphate + gamma-L-Glutamyl-L-cysteine (R00894, EC 6.3.2.2). Catalysed by glutamate---cysteine ligase: NCTC10294_00671.
(2) gamma-L-Glutamyl-L-cysteine <=> Glutathione. ATP + gamma-L-Glutamyl-L-cysteine + Glycine <=> ADP + Orthophosphate + Glutathione (R00497, EC 6.3.2.3). Catalysed by glutathione synthase: gshB (NCTC10294_01024).

## Reaction sequence 40
(1) Acetyl-CoA <=> Acetyl phosphate. Acetyl-CoA + Orthophosphate <=> CoA + Acetyl phosphate (R00230, EC 2.3.1.8). Catalysed by phosphate acetyltransferase: pta (NCTC10294_00279).
(2) Acetyl phosphate <=> Acetate. ATP + Acetate <=> ADP + Acetyl phosphate (R00315, EC 2.7.2.1). Catalysed by acetate kinase: ackA (NCTC10294_00995).

## Reaction sequence 41
(1) L-Proline <=> (S)-1-Pyrroline-5-carboxylate. L-Proline + Quinone <=> (S)-1-Pyrroline-5-carboxylate + Hydroquinone (R01253, EC 1.5.5.2). Catalysed by RHH-type transcriptional regulator, proline utilization regulon repressor / proline dehydrogenase / delta 1-pyrroline-5-carboxylate dehydrogenase: putA (NCTC10294_01287).
(2) (S)-1-Pyrroline-5-carboxylate <=> L-Glutamate 5-semialdehyde. L-Glutamate 5-semialdehyde <=> (S)-1-Pyrroline-5-carboxylate + H2O (R03314). Non-enzymatic.
(3) L-Glutamate 5-semialdehyde <=> L-Glutamate. L-Glutamate 5-semialdehyde + NADP+ + H2O <=> L-Glutamate + NADPH + H+ (R13148, EC 1.2.1.88). Catalysed by RHH-type transcriptional regulator, proline utilization regulon repressor / proline dehydrogenase / delta 1-pyrroline-5-carboxylate dehydrogenase: putA.

## Reaction sequence 42 (genes listed for only part of it)
(1) CO2 + D-Ribulose 1,5-bisphosphate <=> 3-Phospho-D-glycerate. Reaction R00024. No gene is listed for this step.
(2) 3-Phospho-D-glycerate <=> 3-Phospho-D-glyceroyl phosphate. ATP + 3-Phospho-D-glycerate <=> ADP + 3-Phospho-D-glyceroyl phosphate (R01512, EC 2.7.2.3). Catalysed by phosphoglycerate kinase: pgk (NCTC10294_01571).
(3) 3-Phospho-D-glyceroyl phosphate <=> D-Glyceraldehyde 3-phosphate. D-Glyceraldehyde 3-phosphate + Orthophosphate + NAD+ <=> 3-Phospho-D-glyceroyl phosphate + NADH + H+ (R01061, EC 1.2.1.12). Catalysed by glyceraldehyde 3-phosphate dehydrogenase (phosphorylating): gap (NCTC10294_01722).
(4) D-Glyceraldehyde 3-phosphate <=> Glycerone phosphate (R01015, EC 5.3.1.1). Catalysed by triosephosphate isomerase (TIM): tpiA (NCTC10294_00025).
(5) D-Glyceraldehyde 3-phosphate + Glycerone phosphate <=> D-Fructose 1,6-bisphosphate. D-Fructose 1,6-bisphosphate <=> Glycerone phosphate + D-Glyceraldehyde 3-phosphate (R01068, EC 4.1.2.13). Catalysed by fructose-bisphosphate aldolase, class II: fda (NCTC10294_00011).
(6) D-Fructose 1,6-bisphosphate <=> D-Fructose 6-phosphate. D-Fructose 1,6-bisphosphate + H2O <=> D-Fructose 6-phosphate + Orthophosphate (R00762, EC 3.1.3.11). Catalysed by fructose-1,6-bisphosphatase I: fbp_1 (NCTC10294_00784).
(7) D-Fructose 6-phosphate + D-Glyceraldehyde 3-phosphate <=> D-Erythrose 4-phosphate + D-Xylulose 5-phosphate. Reaction R01067 (tktA), as in step 8 of reaction sequence 3.
(8) D-Erythrose 4-phosphate + Glycerone phosphate <=> Sedoheptulose 1,7-bisphosphate. Sedoheptulose 1,7-bisphosphate <=> Glycerone phosphate + D-Erythrose 4-phosphate (R01829, EC 4.1.2.13). Catalysed by fructose-bisphosphate aldolase, class II: fda.
(9) From the product of step 7: D-Erythrose 4-phosphate + D-Fructose 6-phosphate <=> Sedoheptulose 7-phosphate + D-Glyceraldehyde 3-phosphate. Reaction R08575 (tal), as in step 7 of reaction sequence 3.
(10) From the product of step 8: Sedoheptulose 1,7-bisphosphate <=> Sedoheptulose 7-phosphate. Reaction R01845. No gene is listed for this step.
(11) Sedoheptulose 7-phosphate + D-Glyceraldehyde 3-phosphate <=> D-Ribose 5-phosphate + D-Xylulose 5-phosphate. Reaction R01641 (tktA), as in step 6 of reaction sequence 3.
(12) D-Ribose 5-phosphate <=> D-Ribulose 5-phosphate. Reaction R01056 (rpiA), as in step 5 of reaction sequence 3.
(13) From the product of step 11: D-Xylulose 5-phosphate <=> D-Ribulose 5-phosphate. Reaction R01529 (rpe), as in step 4 of reaction sequence 3.
(14) D-Ribulose 5-phosphate <=> D-Ribulose 1,5-bisphosphate. Reaction R01523. No gene is listed for this step.

## Reaction sequence 43 (genes listed for only part of it)
(1) UDP-N-acetyl-alpha-D-glucosamine <=> UDP-3-O-(3-hydroxytetradecanoyl)-N-acetylglucosamine. (3R)-3-Hydroxytetradecanoyl-[acyl-carrier protein] + UDP-N-acetyl-alpha-D-glucosamine <=> Acyl-carrier protein + UDP-3-O-(3-hydroxytetradecanoyl)-N-acetylglucosamine (R04567, EC 2.3.1.129). Catalysed by UDP-N-acetylglucosamine acyltransferase: lpxA (NCTC10294_01695).
(2) UDP-3-O-(3-hydroxytetradecanoyl)-N-acetylglucosamine <=> UDP-3-O-(3-hydroxytetradecanoyl)-D-glucosamine. UDP-3-O-(3-hydroxytetradecanoyl)-N-acetylglucosamine + H2O <=> UDP-3-O-(3-hydroxytetradecanoyl)-D-glucosamine + Acetate (R04587, EC 3.5.1.108). Catalysed by UDP-3-O-[3-hydroxymyristoyl] N-acetylglucosamine deacetylase: lpxC (NCTC10294_01578).
(3) UDP-3-O-(3-hydroxytetradecanoyl)-D-glucosamine <=> UDP-2,3-bis(3-hydroxytetradecanoyl)glucosamine. UDP-3-O-(3-hydroxytetradecanoyl)-D-glucosamine + (3R)-3-Hydroxytetradecanoyl-[acyl-carrier protein] <=> UDP-2,3-bis(3-hydroxytetradecanoyl)glucosamine + Acyl-carrier protein (R04550, EC 2.3.1.191). Catalysed by UDP-3-O-[3-hydroxymyristoyl] glucosamine N-acyltransferase: lpxD (NCTC10294_01697).
(4) UDP-2,3-bis(3-hydroxytetradecanoyl)glucosamine <=> Lipid X. UDP-2,3-bis(3-hydroxytetradecanoyl)glucosamine + H2O <=> UMP + Lipid X (R04549, EC 3.6.1.54). Catalysed by UDP-2,3-diacylglucosamine hydrolase: lpxH (NCTC10294_00194).
(5) UDP-2,3-bis(3-hydroxytetradecanoyl)glucosamine + Lipid X <=> Lipid A disaccharide. UDP-2,3-bis(3-hydroxytetradecanoyl)glucosamine + Lipid X <=> UDP + Lipid A disaccharide (R04606, EC 2.4.1.182). Catalysed by lipid-A-disaccharide synthase: lpxB (NCTC10294_01717).
(6) Lipid A disaccharide <=> 2,3,2'3'-Tetrakis(3-hydroxytetradecanoyl)-D-glucosaminyl-1,6-beta-D-glucosamine 1,4'-bisphosphate. ATP + Lipid A disaccharide <=> ADP + 2,3,2'3'-Tetrakis(3-hydroxytetradecanoyl)-D-glucosaminyl-1,6-beta-D-glucosamine 1,4'-bisphosphate (R04657, EC 2.7.1.130). Catalysed by tetraacyldisaccharide 4'-kinase: lpxK (NCTC10294_00304).
(7) 2,3,2'3'-Tetrakis(3-hydroxytetradecanoyl)-D-glucosaminyl-1,6-beta-D-glucosamine 1,4'-bisphosphate <=> 3-Deoxy-D-manno-octulosonyl-lipid IV(A). 2,3,2'3'-Tetrakis(3-hydroxytetradecanoyl)-D-glucosaminyl-1,6-beta-D-glucosamine 1,4'-bisphosphate + CMP-3-deoxy-D-manno-octulosonate <=> 3-Deoxy-D-manno-octulosonyl-lipid IV(A) + CMP (R04658, EC 2.4.99.12). Catalysed by 3-deoxy-D-manno-octulosonic-acid transferase: kdtA (NCTC10294_01576).
(8) 3-Deoxy-D-manno-octulosonyl-lipid IV(A) <=> KDO2-lipid IVA. 3-Deoxy-D-manno-octulosonyl-lipid IV(A) + CMP-3-deoxy-D-manno-octulosonate <=> KDO2-lipid IVA + CMP (R05074, EC 2.4.99.13). Catalysed by 3-deoxy-D-manno-octulosonic-acid transferase: kdtA.
(9) KDO2-lipid IVA <=> Lauroyl-KDO2-lipid IV(A). Dodecanoyl-[acyl-carrier protein] + KDO2-lipid IVA <=> Lauroyl-KDO2-lipid IV(A) + Acyl-carrier protein (R05146, EC 2.3.1.241). Catalysed by Kdo2-lipid IVA lauroyltransferase/acyltransferase: htrB_1 (NCTC10294_00157), htrB_2 (NCTC10294_01212).
(10) Lauroyl-KDO2-lipid IV(A) <=> KDO2-lipid A. Reaction R05075. No gene is listed for this step.

## Reaction sequence 44 (genes listed for only part of it)
(1) GTP <=> 2,5-Diamino-6-(5-phospho-D-ribosylamino)pyrimidin-4(3H)-one. GTP + 4 H2O <=> Formate + 2,5-Diamino-6-(5-phospho-D-ribosylamino)pyrimidin-4(3H)-one + 2 Orthophosphate (R00425, EC 3.5.4.25). Catalysed by GTP cyclohydrolase II: ribA (NCTC10294_00687); 3,4-dihydroxy 2-butanone 4-phosphate synthase / GTP cyclohydrolase II: ribB (NCTC10294_00686).
(2) 2,5-Diamino-6-(5-phospho-D-ribosylamino)pyrimidin-4(3H)-one <=> 5-Amino-6-(5'-phosphoribosylamino)uracil. 2,5-Diamino-6-(5-phospho-D-ribosylamino)pyrimidin-4(3H)-one + H2O <=> 5-Amino-6-(5'-phosphoribosylamino)uracil + Ammonia (R03459, EC 3.5.4.26). Catalysed by diaminohydroxyphosphoribosylaminopyrimidine deaminase / 5-amino-6-(5-phosphoribosylamino)uracil reductase: ribD (NCTC10294_00141).
(3) 5-Amino-6-(5'-phosphoribosylamino)uracil <=> 5-Amino-6-(5'-phospho-D-ribitylamino)uracil. 5-Amino-6-(5'-phospho-D-ribitylamino)uracil + NADP+ <=> 5-Amino-6-(5'-phosphoribosylamino)uracil + NADPH + H+ (R03458, EC 1.1.1.193). Catalysed by diaminohydroxyphosphoribosylaminopyrimidine deaminase / 5-amino-6-(5-phosphoribosylamino)uracil reductase: ribD.
(4) 5-Amino-6-(5'-phospho-D-ribitylamino)uracil <=> 5-Amino-6-(1-D-ribitylamino)uracil. Reaction R07280. No gene is listed for this step.
(5) New starting compound: D-Ribulose 5-phosphate <=> L-3,4-Dihydroxybutan-2-one 4-phosphate. D-Ribulose 5-phosphate <=> L-3,4-Dihydroxybutan-2-one 4-phosphate + Formate (R07281, EC 4.1.99.12). Catalysed by 3,4-dihydroxy 2-butanone 4-phosphate synthase / GTP cyclohydrolase II: ribB.
(6) 5-Amino-6-(1-D-ribitylamino)uracil + L-3,4-Dihydroxybutan-2-one 4-phosphate <=> 6,7-Dimethyl-8-(D-ribityl)lumazine. 5-Amino-6-(1-D-ribitylamino)uracil + L-3,4-Dihydroxybutan-2-one 4-phosphate <=> 6,7-Dimethyl-8-(D-ribityl)lumazine + 2 H2O + Orthophosphate (R04457, EC 2.5.1.78). Catalysed by 6,7-dimethyl-8-ribityllumazine synthase: ribH (NCTC10294_00319).
(7) 6,7-Dimethyl-8-(D-ribityl)lumazine <=> Riboflavin. 2 6,7-Dimethyl-8-(D-ribityl)lumazine <=> Riboflavin + 5-Amino-6-(1-D-ribitylamino)uracil (R00066, EC 2.5.1.9). Catalysed by riboflavin synthase: ribC (NCTC10294_00696).
(8) Riboflavin <=> FMN. ATP + Riboflavin <=> ADP + FMN (R00549, EC 2.7.1.26). Catalysed by riboflavin kinase / FMN adenylyltransferase: ribF (NCTC10294_00109).
(9) FMN <=> FAD. ATP + FMN <=> Diphosphate + FAD (R00161, EC 2.7.7.2). Catalysed by riboflavin kinase / FMN adenylyltransferase: ribF.

## Reaction sequence 45 (genes listed for only part of it)
(1) alpha-D-Glucose <=> alpha-D-Glucose 6-phosphate. Reaction R01786 (glk), as in step 1 of reaction sequence 35.
(2) alpha-D-Glucose 6-phosphate <=> D-Fructose 6-phosphate. Reaction R13199 (pgi2), as in step 9 of reaction sequence 3.
(3) D-Fructose 6-phosphate <=> D-Fructose 1,6-bisphosphate. Reaction R00756 or R05805. No gene is listed for this step.
(4) D-Fructose 1,6-bisphosphate <=> Glycerone phosphate + D-Glyceraldehyde 3-phosphate. Reaction R01068 (fda), as in step 5 of reaction sequence 42.
(5) Glycerone phosphate <=> D-Glyceraldehyde 3-phosphate. Reaction R01015 (tpiA), as in step 4 of reaction sequence 42.
(6) D-Glyceraldehyde 3-phosphate <=> 3-Phospho-D-glyceroyl phosphate. Reaction R01061 (gap), as in step 3 of reaction sequence 42.
(7) 3-Phospho-D-glyceroyl phosphate <=> 3-Phospho-D-glycerate. Reaction R01512 (pgk), as in step 2 of reaction sequence 42.
(8) 3-Phospho-D-glycerate <=> 2-Phospho-D-glycerate. 2-Phospho-D-glycerate <=> 3-Phospho-D-glycerate (R01518, EC 5.4.2.11). Catalysed by 2,3-bisphosphoglycerate-dependent phosphoglycerate mutase: gpmA (NCTC10294_01080).
(9) 2-Phospho-D-glycerate <=> Phosphoenolpyruvate. 2-Phospho-D-glycerate <=> Phosphoenolpyruvate + H2O (R00658, EC 4.2.1.11). Catalysed by enolase 1/2/3: eno (NCTC10294_00801).
(10) Phosphoenolpyruvate <=> Pyruvate. Reaction R00200. No gene is listed for this step.

## Reaction sequence 46 (genes listed for only part of it)
(1) L-Aspartate <=> 4-Phospho-L-aspartate. Reaction R00480 (lysC), as in step 1 of reaction sequence 7.
(2) 4-Phospho-L-aspartate <=> L-Aspartate 4-semialdehyde. Reaction R02291 (asd), as in step 2 of reaction sequence 7.
(3) L-Aspartate 4-semialdehyde <=> L-Homoserine. Reaction R01773 (hom), as in step 3 of reaction sequence 16. Alternatively: Reaction R01775 (hom), as in step 3 of reaction sequence 16.
(4) L-Homoserine <=> O-Succinyl-L-homoserine. Succinyl-CoA + L-Homoserine <=> CoA + O-Succinyl-L-homoserine (R01777, EC 2.3.1.46). Catalysed by homoserine O-acetyltransferase/O-succinyltransferase: metX (NCTC10294_00874).
(5) O-Succinyl-L-homoserine <=> L-Cystathionine. O-Succinyl-L-homoserine + L-Cysteine <=> L-Cystathionine + Succinate (R03260, EC 2.5.1.48). Catalysed by cystathionine gamma-synthase: metC (NCTC10294_00448).
(6) From the product of step 3: L-Homoserine <=> O-Phospho-L-homoserine. Reaction R01771 (thrB), as in step 4 of reaction sequence 16.
(7) O-Phospho-L-homoserine <=> L-Cystathionine. Reaction R13363. No gene is listed for this step.
(8) L-Cystathionine <=> L-Homocysteine. Reaction R01286. No gene is listed for this step.
(9) L-Homocysteine <=> L-Methionine. 5-Methyltetrahydropteroyltri-L-glutamate + L-Homocysteine <=> Tetrahydropteroyltri-L-glutamate + L-Methionine (R04405, EC 2.1.1.14). Catalysed by 5-methyltetrahydropteroyltriglutamate--homocysteine methyltransferase: metE (NCTC10294_00869).

## Reaction sequence 47 (genes listed for only part of it)
(1) D-Glyceraldehyde 3-phosphate + Pyruvate <=> 1-Deoxy-D-xylulose 5-phosphate. Pyruvate + D-Glyceraldehyde 3-phosphate <=> 1-Deoxy-D-xylulose 5-phosphate + CO2 (R05636, EC 2.2.1.7). Catalysed by 1-deoxy-D-xylulose-5-phosphate synthase: dxs (NCTC10294_00009).
(2) 1-Deoxy-D-xylulose 5-phosphate <=> 2-C-Methyl-D-erythritol 4-phosphate. 2-C-Methyl-D-erythritol 4-phosphate + NADP+ <=> 1-Deoxy-D-xylulose 5-phosphate + NADPH + H+ (R05688, EC 1.1.1.267). Catalysed by 1-deoxy-D-xylulose-5-phosphate reductoisomerase: dxr (NCTC10294_01701).
(3) 2-C-Methyl-D-erythritol 4-phosphate <=> 4-(Cytidine 5'-diphospho)-2-C-methyl-D-erythritol. 2-C-Methyl-D-erythritol 4-phosphate + CTP <=> 4-(Cytidine 5'-diphospho)-2-C-methyl-D-erythritol + Diphosphate (R05633, EC 2.7.7.60). Catalysed by 2-C-methyl-D-erythritol 4-phosphate cytidylyltransferase: ispD (NCTC10294_00990).
(4) 4-(Cytidine 5'-diphospho)-2-C-methyl-D-erythritol <=> 2-Phospho-4-(cytidine 5'-diphospho)-2-C-methyl-D-erythritol. 4-(Cytidine 5'-diphospho)-2-C-methyl-D-erythritol + ATP <=> 2-Phospho-4-(cytidine 5'-diphospho)-2-C-methyl-D-erythritol + ADP (R05634, EC 2.7.1.148). Catalysed by 4-diphosphocytidyl-2-C-methyl-D-erythritol kinase: ipk (NCTC10294_00920).
(5) 2-Phospho-4-(cytidine 5'-diphospho)-2-C-methyl-D-erythritol <=> 2-C-Methyl-D-erythritol 2,4-cyclodiphosphate. 2-Phospho-4-(cytidine 5'-diphospho)-2-C-methyl-D-erythritol <=> 2-C-Methyl-D-erythritol 2,4-cyclodiphosphate + CMP (R05637, EC 4.6.1.12). Catalysed by 2-C-methyl-D-erythritol 2,4-cyclodiphosphate synthase: ispF (NCTC10294_00989).
(6) 2-C-Methyl-D-erythritol 2,4-cyclodiphosphate <=> 1-Hydroxy-2-methyl-2-butenyl 4-diphosphate. 2-C-Methyl-D-erythritol 2,4-cyclodiphosphate + 2 Reduced ferredoxin <=> 1-Hydroxy-2-methyl-2-butenyl 4-diphosphate + H2O + 2 Oxidized ferredoxin (R08689, EC 1.17.7.1). Catalysed by (E)-4-hydroxy-3-methylbut-2-enyl-diphosphate synthase: ispG (NCTC10294_00823). Alternatively: 1-Hydroxy-2-methyl-2-butenyl 4-diphosphate + H2O + Oxidized flavodoxin <=> 2-C-Methyl-D-erythritol 2,4-cyclodiphosphate + Reduced flavodoxin (R10859, EC 1.17.7.3). Catalysed by (E)-4-hydroxy-3-methylbut-2-enyl-diphosphate synthase: ispG.
(7) 1-Hydroxy-2-methyl-2-butenyl 4-diphosphate <=> Isopentenyl diphosphate. 1-Hydroxy-2-methyl-2-butenyl 4-diphosphate + 2 Reduced ferredoxin + 2 H+ <=> Isopentenyl diphosphate + 2 Oxidized ferredoxin + H2O (R05884, EC 1.17.7.4). Catalysed by 4-hydroxy-3-methylbut-2-en-1-yl diphosphate reductase: ispH (NCTC10294_00112).
(8) Isopentenyl diphosphate <=> Dimethylallyl diphosphate. Reaction R01123. No gene is listed for this step.

## Reaction sequence 48 (genes listed for only part of it)
(1) Acetyl-CoA <=> Pyruvate. Reaction R01196 or R10866. No gene is listed for this step.
(2) Pyruvate <=> Phosphoenolpyruvate. ATP + Pyruvate + H2O <=> AMP + Phosphoenolpyruvate + Orthophosphate (R00199, EC 2.7.9.2). Catalysed by pyruvate, water dikinase: ppsA (NCTC10294_00270).
(3) Phosphoenolpyruvate <=> Oxaloacetate. Orthophosphate + Oxaloacetate <=> H2O + Phosphoenolpyruvate + CO2 (R00345, EC 4.1.1.31). Catalysed by phosphoenolpyruvate carboxylase: ppc (NCTC10294_01383).
(4) Oxaloacetate <=> (S)-Malate. Reaction R00342. No gene is listed for this step.
(5) (S)-Malate <=> Fumarate. Reaction R01082 (fumA, fumC), as in step 9 of reaction sequence 4.
(6) Fumarate <=> Succinate. Reaction R02164 (sdhA, sdhB, sdhC, sdhD), as in step 8 of reaction sequence 4.
(7) Succinate <=> Succinyl-CoA. Reaction R00405 (sucD, sucC), as in step 7 of reaction sequence 4.
(8) Succinyl-CoA <=> 2-Oxoglutarate. Reaction R01197. No gene is listed for this step.
(9) 2-Oxoglutarate <=> Isocitrate. Reaction R00267 (icd), as in step 3 of reaction sequence 4.
(10) Isocitrate <=> cis-Aconitate. Reaction R01900 (acnB), as in step 2 of reaction sequence 4.
(11) cis-Aconitate <=> Citrate. Reaction R01325 (acnB), as in step 2 of reaction sequence 4.
(12) Citrate <=> (3S)-Citryl-CoA. Reaction R01322. No gene is listed for this step.
(13) (3S)-Citryl-CoA <=> Oxaloacetate + Acetyl-CoA. Reaction R00354. No gene is listed for this step.

## Reaction sequence 49 (genes listed for only part of it)
(1) Chorismate <=> 4-Hydroxybenzoate. 4-Hydroxybenzoate + Pyruvate <=> Chorismate (R01302, EC 4.1.3.40). Catalysed by chorismate lyase: NCTC10294_00373.
(2) 4-Hydroxybenzoate + all-trans-Polyprenyl diphosphate <=> 4-Hydroxy-3-polyprenylbenzoate. all-trans-Polyprenyl diphosphate + 4-Hydroxybenzoate <=> 4-Hydroxy-3-polyprenylbenzoate + Diphosphate (R05000, EC 2.5.1.39). Catalysed by 4-hydroxybenzoate polyprenyltransferase: ubiA (NCTC10294_00374).
(3) 4-Hydroxy-3-polyprenylbenzoate <=> 2-Polyprenylphenol. 2-Polyprenylphenol + CO2 <=> 4-Hydroxy-3-polyprenylbenzoate (R04985, EC 4.1.1.98). Catalysed by 4-hydroxy-3-polyprenylbenzoate decarboxylase: ubiD (NCTC10294_01156).
(4) 2-Polyprenylphenol <=> 2-Polyprenyl-6-hydroxyphenol. Reaction R08768. No gene is listed for this step.
(5) 2-Polyprenyl-6-hydroxyphenol <=> 2-Polyprenyl-6-methoxyphenol. 2-Polyprenyl-6-hydroxyphenol + S-Adenosyl-L-methionine <=> 2-Polyprenyl-6-methoxyphenol + S-Adenosyl-L-homocysteine (R08769, EC 2.1.1.222). Catalysed by 2-polyprenyl-6-hydroxyphenyl methylase / 3-demethylubiquinone-9 3-methyltransferase: ubiG (NCTC10294_01351).
(6) 2-Polyprenyl-6-methoxyphenol <=> 2-Methoxy-6-all-trans-polyprenyl-1,4-benzoquinol. Reaction R12658. No gene is listed for this step.
(7) 2-Methoxy-6-all-trans-polyprenyl-1,4-benzoquinol <=> 5-Methoxy-2-methyl-3-(all-trans-polyprenyl)benzene-1,4-diol. S-Adenosyl-L-methionine + 2-Methoxy-6-all-trans-polyprenyl-1,4-benzoquinol <=> S-Adenosyl-L-homocysteine + 5-Methoxy-2-methyl-3-(all-trans-polyprenyl)benzene-1,4-diol (R09737, EC 2.1.1.201). Catalysed by demethylmenaquinone methyltransferase / 2-methoxy-6-polyprenyl-1,4-benzoquinol methylase: ubiE (NCTC10294_00385).
(8) 5-Methoxy-2-methyl-3-(all-trans-polyprenyl)benzene-1,4-diol <=> 3-Demethylubiquinol. Reaction R12067. No gene is listed for this step.
(9) 3-Demethylubiquinol <=> Ubiquinol. S-Adenosyl-L-methionine + 3-Demethylubiquinol <=> S-Adenosyl-L-homocysteine + Ubiquinol (R12657, EC 2.1.1.64). Catalysed by 2-polyprenyl-6-hydroxyphenyl methylase / 3-demethylubiquinone-9 3-methyltransferase: ubiG.

## Reaction sequence 50 (genes listed for only part of it)
(1) Sulfur-carrier protein <=> Adenylyl-[sulfur-carrier protein]. Reaction R07459. No gene is listed for this step.
(2) Adenylyl-[sulfur-carrier protein] <=> Thiocarboxy-[sulfur-carrier protein]. Reaction R07461. No gene is listed for this step.
(3) New starting compound: Glycine <=> Iminoglycine. Glycine + Oxygen <=> Iminoglycine + Hydrogen peroxide (R07463, EC 1.4.3.19). Catalysed by glycine oxidase: NCTC10294_01391.
(4) 1-Deoxy-D-xylulose 5-phosphate + Iminoglycine + Thiocarboxy-[sulfur-carrier protein] <=> 2-[(2R,5Z)-2-Carboxy-4-methylthiazol-5(2H)-ylidene]ethyl phosphate. 1-Deoxy-D-xylulose 5-phosphate + Iminoglycine + Thiocarboxy-[sulfur-carrier protein] <=> 2-[(2R,5Z)-2-Carboxy-4-methylthiazol-5(2H)-ylidene]ethyl phosphate + Sulfur-carrier protein + 2 H2O (R10247, EC 2.8.1.10). Catalysed by thiazole synthase: thiG (NCTC10294_01395).
(5) 2-[(2R,5Z)-2-Carboxy-4-methylthiazol-5(2H)-ylidene]ethyl phosphate <=> 2-(2-Carboxy-4-methylthiazol-5-yl)ethyl phosphate. Reaction R09977. No gene is listed for this step.
(6) New starting compound: Aminoimidazole ribotide <=> 4-Amino-2-methyl-5-(phosphooxymethyl)pyrimidine. Aminoimidazole ribotide + S-Adenosyl-L-methionine <=> 4-Amino-2-methyl-5-(phosphooxymethyl)pyrimidine + 5'-Deoxyadenosine + L-Methionine + Formate + CO (R03472, EC 4.1.99.17). Catalysed by phosphomethylpyrimidine synthase: thiC (NCTC10294_01358).
(7) 4-Amino-2-methyl-5-(phosphooxymethyl)pyrimidine <=> 4-Amino-5-hydroxymethyl-2-methylpyrimidine diphosphate. ATP + 4-Amino-2-methyl-5-(phosphooxymethyl)pyrimidine <=> ADP + 4-Amino-5-hydroxymethyl-2-methylpyrimidine diphosphate (R04509, EC 2.7.4.7). Catalysed by hydroxymethylpyrimidine/phosphomethylpyrimidine kinase: thiD (NCTC10294_01093).
(8) 4-Amino-5-hydroxymethyl-2-methylpyrimidine diphosphate + 2-(2-Carboxy-4-methylthiazol-5-yl)ethyl phosphate <=> Thiamin monophosphate. 4-Amino-5-hydroxymethyl-2-methylpyrimidine diphosphate + 2-(2-Carboxy-4-methylthiazol-5-yl)ethyl phosphate <=> Thiamin monophosphate + Diphosphate + CO2 (R10712, EC 2.5.1.3). Catalysed by thiamine-phosphate pyrophosphorylase: thiE (NCTC10294_01393).
(9) Thiamin monophosphate <=> Thiamin diphosphate. ATP + Thiamin monophosphate <=> ADP + Thiamin diphosphate (R00617, EC 2.7.4.16). Catalysed by thiamine-monophosphate kinase: thiL (NCTC10294_00096).

## Reaction sequence 51 (genes listed for only part of it)
(1) D-Erythrose 4-phosphate <=> 4-Phospho-D-erythronate. Reaction R01825. No gene is listed for this step.
(2) 4-Phospho-D-erythronate <=> 2-Oxo-3-hydroxy-4-phosphobutanoate. Reaction R04210. No gene is listed for this step.
(3) 2-Oxo-3-hydroxy-4-phosphobutanoate <=> O-Phospho-4-hydroxy-L-threonine. O-Phospho-4-hydroxy-L-threonine + 2-Oxoglutarate <=> 2-Oxo-3-hydroxy-4-phosphobutanoate + L-Glutamate (R05085, EC 2.6.1.52). Catalysed by phosphoserine aminotransferase: serC (NCTC10294_01103).
(4) O-Phospho-4-hydroxy-L-threonine <=> 2-Amino-3-oxo-4-phosphonooxybutyrate. O-Phospho-4-hydroxy-L-threonine + NAD+ <=> 2-Amino-3-oxo-4-phosphonooxybutyrate + NADH + H+ (R05681, EC 1.1.1.262). Catalysed by 4-hydroxythreonine-4-phosphate dehydrogenase: pdxA (NCTC10294_01714).
(5) 2-Amino-3-oxo-4-phosphonooxybutyrate <=> 3-Amino-2-oxopropyl phosphate. 2-Amino-3-oxo-4-phosphonooxybutyrate <=> 3-Amino-2-oxopropyl phosphate + CO2 (R07406, EC 1.1.1.262). Catalysed by 4-hydroxythreonine-4-phosphate dehydrogenase: pdxA.
(6) 3-Amino-2-oxopropyl phosphate <=> Pyridoxine phosphate. 3-Amino-2-oxopropyl phosphate + 1-Deoxy-D-xylulose 5-phosphate <=> Pyridoxine phosphate + Orthophosphate + 2 H2O (R05838, EC 2.6.99.2). Catalysed by pyridoxine 5-phosphate synthase: pdxJ (NCTC10294_01249).
(7) Pyridoxine phosphate <=> Pyridoxal phosphate. Pyridoxine phosphate + Oxygen <=> Hydrogen peroxide + Pyridoxal phosphate (R00278, EC 1.4.3.5). Catalysed by pyridoxamine 5'-phosphate oxidase: pdxH (NCTC10294_00594).

## Reaction sequence 52 (genes listed for only part of it)
(1) L-Valine <=> 3-Methyl-2-oxobutanoic acid. Reaction R01214 (ilvE), as in step 5 of reaction sequence 5.
(2) 3-Methyl-2-oxobutanoic acid <=> 2-Dehydropantoate. 5,10-Methylenetetrahydrofolate + 3-Methyl-2-oxobutanoic acid + H2O <=> Tetrahydrofolate + 2-Dehydropantoate (R01226, EC 2.1.2.11). Catalysed by 3-methyl-2-oxobutanoate hydroxymethyltransferase: panB (NCTC10294_00924).
(3) 2-Dehydropantoate <=> (R)-Pantoate. Reaction R02472. No gene is listed for this step.
(4) New starting compound: L-Aspartate <=> beta-Alanine. L-Aspartate <=> beta-Alanine + CO2 (R00489, EC 4.1.1.11). Catalysed by aspartate 1-decarboxylase: panD (NCTC10294_00798).
(5) (R)-Pantoate + beta-Alanine <=> Pantothenate. ATP + (R)-Pantoate + beta-Alanine <=> AMP + Diphosphate + Pantothenate (R02473, EC 6.3.2.1). Catalysed by pantoate--beta-alanine ligase: panC (NCTC10294_00923).

## Reaction sequence 53 (genes listed for only part of it)
(1) Nitrate <=> Nitrite. Reaction R00798. No gene is listed for this step.
(2) Nitrite <=> Nitric oxide. Nitric oxide + H2O + Ferricytochrome c <=> Nitrite + Ferrocytochrome c + H+ (R00783, EC 1.7.2.1). Catalysed by nitrite reductase (NO-forming): aniA (NCTC10294_01100). Alternatively: Nitric oxide + H2O + Oxidized azurin <=> Nitrite + Reduced azurin + H+ (R00785, EC 1.7.2.1). Catalysed by nitrite reductase (NO-forming): aniA.
(3) Nitric oxide <=> Nitrous oxide. 2 Nitric oxide + 2 Ferrocytochrome c + 2 H+ <=> Nitrous oxide + 2 Ferricytochrome c + H2O (R00294, EC 1.7.2.5). Catalysed by nitric oxide reductase subunit B: nor (NCTC10294_01099).
(4) Nitrous oxide <=> Nitrogen. Nitrogen + 2 Ferricytochrome c + H2O <=> Nitrous oxide + 2 Ferrocytochrome c + 2 H+ (R02804, EC 1.7.2.4). Catalysed by nitrous-oxide reductase: nosZ (NCTC10294_00235).

## Reaction sequence 54 (genes listed for only part of it)
(1) AMP <=> IMP. Reaction R00181. No gene is listed for this step.
(2) IMP <=> Inosine. IMP + H2O <=> Inosine + Orthophosphate (R01126, EC 3.1.3.5). Catalysed by 5'-nucleotidase: NCTC10294_01471; 5'/3'-nucleotidase: surE (NCTC10294_00969).
(3) From the substrate of step 1: AMP <=> Adenosine. AMP + H2O <=> Adenosine + Orthophosphate (R00183, EC 3.1.3.5). Catalysed by 5'-nucleotidase: NCTC10294_01471; 5'/3'-nucleotidase: surE.
(4) Adenosine <=> Inosine. Adenosine + H2O <=> Inosine + Ammonia (R01560, EC 3.5.4.4). Catalysed by purine-nucleoside/S-methyl-5'-thioadenosine phosphorylase / adenosine deaminase: yfiH (NCTC10294_00348).
(5) Inosine <=> Hypoxanthine. Inosine + Orthophosphate <=> Hypoxanthine + alpha-D-Ribose 1-phosphate (R01863, EC 2.4.2.1). Catalysed by purine-nucleoside/S-methyl-5'-thioadenosine phosphorylase / adenosine deaminase: yfiH.
(6) Hypoxanthine <=> Xanthine. Reaction R01768 or R01769. No gene is listed for this step.
(7) Xanthine <=> Urate. Reaction R02103 or R02107. No gene is listed for this step.

## Reaction sequence 55 (genes listed for only part of it)
(1) Pimeloyl-[acyl-carrier protein] <=> 8-Amino-7-oxononanoate. Reaction R10124. No gene is listed for this step.
(2) New starting compound: Pimeloyl-CoA <=> 8-Amino-7-oxononanoate. Reaction R03210. No gene is listed for this step.
(3) 8-Amino-7-oxononanoate <=> 7,8-Diaminononanoate. S-Adenosyl-L-methionine + 8-Amino-7-oxononanoate <=> S-Adenosyl-4-methylthio-2-oxobutanoate + 7,8-Diaminononanoate (R03231, EC 2.6.1.62). Catalysed by adenosylmethionine---8-amino-7-oxononanoate aminotransferase: bioA (NCTC10294_00371).
(4) 7,8-Diaminononanoate <=> Dethiobiotin. ATP + 7,8-Diaminononanoate + CO2 <=> ADP + Orthophosphate + Dethiobiotin (R03182, EC 6.3.3.3). Catalysed by dethiobiotin synthetase: bioD (NCTC10294_00372).
(5) Dethiobiotin <=> Biotin. Dethiobiotin + Sulfur donor + 2 S-Adenosyl-L-methionine + 2 e- + 2 H+ <=> Biotin + 2 L-Methionine + 2 5'-Deoxyadenosine (R01078, EC 2.8.1.6). Catalysed by biotin synthase: bioB (NCTC10294_00746).

## Reaction sequence 56 (genes listed for only part of it)
(1) Pyruvate <=> (R)-2-Methylmalate. Reaction R07399. No gene is listed for this step.
(2) (R)-2-Methylmalate <=> 2-Methylmaleate. (R)-2-Methylmalate <=> 2-Methylmaleate + H2O (R03896, EC 4.2.1.35). Catalysed by 3-isopropylmalate/(R)-2-methylmalate dehydratase large subunit: leuC; 3-isopropylmalate/(R)-2-methylmalate dehydratase small subunit: leuD1.
(3) 2-Methylmaleate <=> D-erythro-3-Methylmalate. 2-Methylmaleate + H2O <=> D-erythro-3-Methylmalate (R03898, EC 4.2.1.35). Catalysed by 3-isopropylmalate/(R)-2-methylmalate dehydratase large subunit: leuC; 3-isopropylmalate/(R)-2-methylmalate dehydratase small subunit: leuD1.
(4) D-erythro-3-Methylmalate <=> 2-Oxobutanoate. 2-Oxobutanoate + CO2 + NADH + H+ <=> D-erythro-3-Methylmalate + NAD+ (R00994, EC 1.1.1.85). Catalysed by 3-isopropylmalate dehydrogenase: leuB.

## Reaction sequence 57 (genes listed for only part of it)
(1) L-Methionine <=> S-Adenosyl-L-methionine. Orthophosphate + Diphosphate + S-Adenosyl-L-methionine <=> ATP + L-Methionine + H2O (R00177, EC 2.5.1.6). Catalysed by S-adenosylmethionine synthetase: metK (NCTC10294_00158).
(2) S-Adenosyl-L-methionine <=> S-Adenosyl-L-homocysteine. Reaction R10404. No gene is listed for this step.
(3) S-Adenosyl-L-homocysteine <=> S-Ribosyl-L-homocysteine. S-Adenosyl-L-homocysteine + H2O <=> S-Ribosyl-L-homocysteine + Adenine (R00194, EC 3.2.2.9). Catalysed by adenosylhomocysteine nucleosidase: mtnN (NCTC10294_00407).
(4) S-Ribosyl-L-homocysteine <=> L-Homocysteine. S-Ribosyl-L-homocysteine <=> (S)-4,5-Dihydroxypentane-2,3-dione + L-Homocysteine (R01291, EC 4.4.1.21). Catalysed by S-ribosylhomocysteine lyase: luxS (NCTC10294_01437).
(5) L-Homocysteine <=> L-Cystathionine. Reaction R10305. No gene is listed for this step.
(6) L-Cystathionine <=> L-Cysteine. Reaction R01001. No gene is listed for this step.

## Reaction sequence 58 (genes listed for only part of it)
(1) 5-(2-Hydroxyethyl)-4-methylthiazole <=> 4-Methyl-5-(2-phosphooxyethyl)thiazole. Reaction R04448. No gene is listed for this step.
(2) New starting compound: 4-Amino-5-hydroxymethyl-2-methylpyrimidine <=> 4-Amino-2-methyl-5-(phosphooxymethyl)pyrimidine. ATP + 4-Amino-5-hydroxymethyl-2-methylpyrimidine <=> ADP + 4-Amino-2-methyl-5-(phosphooxymethyl)pyrimidine (R03471, EC 2.7.1.49). Catalysed by hydroxymethylpyrimidine/phosphomethylpyrimidine kinase: thiD.
(3) 4-Amino-2-methyl-5-(phosphooxymethyl)pyrimidine <=> 4-Amino-5-hydroxymethyl-2-methylpyrimidine diphosphate. Reaction R04509 (thiD), as in step 7 of reaction sequence 50.

This pathway is Metabolic pathways - Neisseria cinerea.
KEGG pathway ncz01100
